pyruvate decarboxylation to acetyl CoA in an organism or community that the file does not name
Subsystem of 2_gapfilling_blastp (AuReMe/MeneVal), a genome-scale metabolic model of an organism or community that the file does not name. It holds 3 reactions and 5 genes.

1. Dihydrolipoamide dehydrogenase (RXN0-1132)
   a [pyruvate dehydrogenase E2 protein] N6-dihydrolipoyl-L-lysine + NAD+ -> a [pyruvate dehydrogenase E2 protein] N6-lipoyl-L-lysine + NADH + H+  (cytosol)
   Genes: (c1004) or (c0145) or (c0142) or (c0140)

2. Pyruvate dehydrogenase E1 component (RXN0-1134)
   a [pyruvate dehydrogenase E2 protein] N6-lipoyl-L-lysine + H+ + pyruvate -> a [pyruvate dehydrogenase E2 protein] N6-S-acetyldihydrolipoyl-L-lysine + CO2  (cytosol)
   Genes: (c1004) or (c0142)

3. Pyruvate dehydrogenase (cytochrome) (RXN0-1133)
   coenzyme A + a [pyruvate dehydrogenase E2 protein] N6-S-acetyldihydrolipoyl-L-lysine -> acetyl-CoA + a [pyruvate dehydrogenase E2 protein] N6-dihydrolipoyl-L-lysine  (cytosol)
   Genes: (c2807) or (c1004) or (c0142)

Genes: c1004, c0145, c0142, c0140, c2807